One subsystem of Path2Models BMID000000140275, a genome-scale metabolic model of Thiobacillus denitrificans (strain ATCC 25259): 5 reactions and 2 genes.
The model assigns no subsystems; reactions are grouped by the KEGG pathway of their KEGG reaction, so a group may be only a fragment of its pathway. Arrows are two-way because the pipeline did not curate directions.

1. R07859, EC 3.1.1.4
   alpha-linolenate + 1-acylglycerophosphocholine <=> a 1,2-diacyl-sn-glycero-3-phosphocholine + H2O  (intracellular)
   Genes: Tbd_0096

2. R07860, EC 3.1.1.32
   2-acylglycerophosphocholine + alpha-linolenate <=> a 1,2-diacyl-sn-glycero-3-phosphocholine + H2O  (intracellular)
   Genes: Tbd_0096

3. R07893, EC 4.2.1.17, 4.2.1.74
   H2O + OPC6-trans-2-enoyl-CoA <=> OPC6-3-hydroxyacyl-CoA  (intracellular)
   Genes: MetaCyc_GHWG_2722_MONOMER

4. R07889, EC 4.2.1.17, 4.2.1.74
   H2O + OPC8-trans-2-enoyl-CoA <=> OPC8-3-hydroxyacyl-CoA  (intracellular)
   Genes: MetaCyc_GHWG_2722_MONOMER

5. R07897, EC 4.2.1.17, 4.2.1.74
   H2O + OPC4-trans-2-enoyl-CoA <=> OPC4-3-hydroxyacyl-CoA  (intracellular)
   Genes: MetaCyc_GHWG_2722_MONOMER

Subsystem: alpha-Linolenic acid metabolism